# Triacylglycerol Degradation TG(18:3(9Z,12Z,15Z)/20:1(11Z)/20:1(11Z)) (SMP0013433, PW014297)

Organism: Arabidopsis thaliana
Category: Metabolite Pathway / Metabolic

## Reactions
1. Water + TG(18:3(9Z,12Z,15Z)/20:1(11Z)/20:1(11Z)) => DG(18:3(9Z,12Z,15Z)/20:1(11Z)/0:0) + Hydrogen Ion + 11Z-Eicosenoic acid; catalyst: triacylglycerol lipase (SDP1); EC 3.1.1.3
2. Water + DG(18:3(9Z,12Z,15Z)/20:1(11Z)/0:0) => Alpha-Linolenic acid + Hydrogen Ion + MG(0:0/20:1(11Z)/0:0); catalyst: diglyceride lipase (?); EC 3.1.1.34/3.1.1.79
3. MG(0:0/20:1(11Z)/0:0) => MG(20:1(11Z)/0:0/0:0); spontaneous
4. Water + MG(20:1(11Z)/0:0/0:0) => Glycerol + Hydrogen Ion + 11Z-Eicosenoic acid; catalyst: acylhydrolase (DSEL); EC 3.1.1.23
5. Glycerol + Adenosine triphosphate <=> Adenosine diphosphate + Hydrogen Ion + Glycerol 3-phosphate; catalyst: glycerol kinase (NHO1); EC 2.7.1.30
6. Transport: Glycerol 3-phosphate [Cytosol] => Glycerol 3-phosphate [Mitochondrial Inner Membrane]; transporter: glycerol 3-phosphate transporter (?)
7. Glycerol 3-phosphate + an electron-transfer quinone => Glycerone phosphate + electron-transfer quinol; catalyst: glycerol-3-phosphate dehydrogenase (SDP6); EC 1.1.5.3

## Linked pathways
diacylglycerol and triacylglycerol biosynthesis via TG(18:3(9Z,12Z,15Z)/20:1(11Z)/20:1(11Z))

## Proteins
glycerol kinase (NHO1, Q9M8L4); acylhydrolase (DSEL, O49523); glycerol 3-phosphate transporter (?, Z0Z000); glycerol-3-phosphate dehydrogenase (SDP6, Q9SS48); diglyceride lipase (?, Z0Z000); triacylglycerol lipase (SDP1, Q9LZA6)

## Metabolites
11Z-Eicosenoic acid; Adenosine diphosphate; Adenosine triphosphate; Alpha-Linolenic acid; DG(18:3(9Z,12Z,15Z)/20:1(11Z)/0:0); Glycerol; Glycerol 3-phosphate; Glycerone phosphate; Hydrogen Ion; MG(0:0/20:1(11Z)/0:0); MG(20:1(11Z)/0:0/0:0); TG(18:3(9Z,12Z,15Z)/20:1(11Z)/20:1(11Z)); Water; an electron-transfer quinone; electron-transfer quinol

## Description
In higher plants, the primary seed storage reserve is triacylglycerol rather than carbohydrates. Thus, triacylglycerol degradation is an important pathway from which plants obtain energy for growth. First, triacylglycerol lipase, an enzyme localized to the oil body (storage vacuole) membrane, catalyzes the conversion of a triglyceride into a 1,2-diglyceride. Second, the predicted enzyme diglyceride lipase (coloured orange in the image) is theorized to catalyze the conversion of a 1,2-diglyceride iinto a 2-acylglycerol. Third, a 2-acylglycerol is spontaneously converted into a 1-monoglyceride. Fourth, acylhydrolase catalyzes the conversion of a 1-monoglyceride into glycerol. Fifth, glycerol kinase catalyzes the conversion of glycerol into glycerol 3-phosphate. Sixth, glycerol-3-phosphate dehydrogenase (coloured dark green in the image), localized to the mitochondrial inner membrane, catalyzes the conversion of glycerol 3-phosphate into glycerone phosphate.

## References
PMID 22303259, PMID 21477884, PMID 14756771, PMID 12586344, PMID 11130712, PMID 27862469, PMID 11130713